iMM904_NADcorrected_1127_FTHFLm_Rintala_Aerobic (tlawrence3/Tasmanian-Devil): Xylose Metabolism
Organism: Saccharomyces cerevisiae S288C
3 reactions and 3 genes.

1. xylose reductase, EC 1.1.1.21, 1.1.1.307
   H + Nicotinamide adenine dinucleotide phosphate reduced + D_Xylose -> Nicotinamide adenine dinucleotide phosphate + Xylitol  (cytoplasm)
   Genes: GRE3 [YHR104W]

2. xylitol dehydrogenase D xyulose forming, EC 1.1.1.14, 1.1.1.9
   Nicotinamide adenine dinucleotide + Xylitol -> H + Nicotinamide adenine dinucleotide reduced + D_Xylulose  (cytoplasm)
   Genes: XYL2 [YLR070C]

3. xylulokinase, EC 2.7.1.17
   ATP + D_Xylulose -> ADP + H + D Xylulose 5 phosphate  (cytoplasm)
   Genes: XKS1 [YGR194C]